Drug metabolism - other enzymes in [Clostridium] sp. CAG:557 (metagenomic species pangenome msp_1011)
Subsystem of Gut microbiome atlas model msp_1011, a genome-scale metabolic model of [Clostridium] sp. CAG:557 (metagenomic species pangenome msp_1011). It holds 5 reactions.
The model file names no subsystems; reactions are grouped by the subsystem or pathway that their identifiers have in BiGG, VMH, KEGG or MetaCyc, so a group may be only a fragment of its pathway.

1. 5'-deoxy-5-fluorocytidine aminohydrolase (rxn11749), EC 3.5.4.5
   NH3 + Doxifluridine → H2O + H+ + 5'-Deoxy-5-fluorocytidine  (cytosol)

2. ATP:5-fluorouridine 5'-phosphotransferase (rxn11760), EC 2.7.1.48
   ATP + 5-Fluorouridine ⇌ ADP + 5-Fluorouridine monophosphate  (cytosol)

3. ATP:5-fluorodeoxyuridine 5'-phosphotransferase (rxn11761), EC 2.7.1.21
   ATP + Floxuridine → ADP + 5-Fluorodeoxyuridine monophosphate  (cytosol)

4. 6-thioinosine 5'-monophosphate:NAD+ oxidoreductase (rxn11768), EC 1.1.1.205
   H2O + NAD + 6-Thioinosine 5'-monophosphate ⇌ NADH + H+ + 6-Thioxanthine 5'-monophosphate  (cytosol)

5. 6-thioxanthine 5'-monophosphate:L-glutamine amido-ligase (rxn11772), EC 6.3.5.2
   PPi + AMP + L-Glutamate + H+ + 6-Thioguanosine monophosphate → H2O + ATP + L-Glutamine + 6-Thioxanthine 5'-monophosphate  (cytosol)